Biosynthesis of cofactors - Burkholderia ambifaria AMMD (part 1 of 2)
KEGG pathway bam01240
Organism: Burkholderia ambifaria AMMD (Prokaryotes > Bacteria > Betaproteobacteria > Burkholderia)
Genes are placed on KEGG's reference pathway by orthology. The organism may not use every step.
Class: Pathway map

Heme biosynthesis, plants and bacteria, glutamate => heme (module M00121, complete in this genome)
1. L-Glutamate => L-Glutamyl-tRNA(Glu). tRNA(Glu) + L-Glutamate + ATP <=> L-Glutamyl-tRNA(Glu) + Diphosphate + AMP (R05578, EC 6.1.1.17). Catalysed by glutamyl-tRNA synthetase: Bamb_2088.
2. L-Glutamyl-tRNA(Glu) => (S)-4-Amino-5-oxopentanoate. L-Glutamyl-tRNA(Glu) + NADPH + H+ <=> (S)-4-Amino-5-oxopentanoate + tRNA(Glu) + NADP+ (R04109, EC 1.2.1.70). Catalysed by glutamyl-tRNA reductase: Bamb_0415.
3. (S)-4-Amino-5-oxopentanoate => 5-Aminolevulinate. 5-Aminolevulinate <=> (S)-4-Amino-5-oxopentanoate (R02272, EC 5.4.3.8). Catalysed by glutamate-1-semialdehyde 2,1-aminomutase: Bamb_0822, Bamb_4906.
4. 5-Aminolevulinate => Porphobilinogen. 2 5-Aminolevulinate <=> Porphobilinogen + 2 H2O (R00036, EC 4.2.1.24). Catalysed by porphobilinogen synthase: Bamb_0297.
5. Porphobilinogen => Hydroxymethylbilane. 4 Porphobilinogen + H2O <=> Hydroxymethylbilane + 4 Ammonia (R00084, EC 2.5.1.61). Catalysed by hydroxymethylbilane synthase: Bamb_2468.
6. Hydroxymethylbilane => Uroporphyrinogen III. Hydroxymethylbilane <=> Uroporphyrinogen III + H2O (R03165, EC 4.2.1.75). Catalysed by uroporphyrinogen III methyltransferase / synthase: Bamb_2467.
7. Uroporphyrinogen III => Coproporphyrinogen III. Uroporphyrinogen III <=> Coproporphyrinogen III + 4 CO2 (R03197, EC 4.1.1.37). Catalysed by uroporphyrinogen decarboxylase: Bamb_0101.
8. Coproporphyrinogen III => Protoporphyrinogen IX. Coproporphyrinogen III + Oxygen <=> Protoporphyrinogen IX + 2 CO2 + 2 H2O (R03220, EC 1.3.3.3). Catalysed by coproporphyrinogen III oxidase: Bamb_2334. Alternatively: Coproporphyrinogen III + 2 S-Adenosyl-L-methionine <=> Protoporphyrinogen IX + 2 CO2 + 2 L-Methionine + 2 5'-Deoxyadenosine (R06895, EC 1.3.98.3). Catalysed by oxygen-independent coproporphyrinogen III oxidase: Bamb_0791.
9. Protoporphyrinogen IX => Protoporphyrin. Protoporphyrinogen IX + 3 Acceptor <=> Protoporphyrin + 3 Reduced acceptor (R12605, EC 1.3.99.-). Catalysed by protoporphyrinogen IX oxidase: Bamb_0553, Bamb_4761.
10. Protoporphyrin => Heme. Protoporphyrin + Fe2+ <=> Heme + 2 H+ (R00310, EC 4.98.1.1). Catalysed by protoporphyrin/coproporphyrin ferrochelatase: Bamb_0640.

Cobalamin biosynthesis, cobyrinate a,c-diamide => cobalamin (module M00122, complete in this genome)
1. Cob(II)yrinate a,c diamide => Adenosyl cobyrinate a,c diamide. 2 ATP + 2 Cob(II)yrinate a,c diamide + [Reduced NADPH---hemoprotein reductase] <=> 2 Triphosphate + 2 Adenosyl cobyrinate a,c diamide + [Oxidized NADPH---hemoprotein reductase] (R12184, EC 2.5.1.17). Catalysed by cob(I)alamin adenosyltransferase: Bamb_0626; cob(I)alamin adenosyltransferase: Bamb_1552.
2. Adenosyl cobyrinate a,c diamide => Adenosyl cobyrinate hexaamide. Adenosyl cobyrinate a,c diamide + 4 L-Glutamine + 4 ATP + 4 H2O <=> Adenosyl cobyrinate hexaamide + 4 L-Glutamate + 4 Orthophosphate + 4 ADP (R05225, EC 6.3.5.10). Catalysed by adenosylcobyric acid synthase: Bamb_2494.
3. Adenosyl cobyrinate hexaamide => Adenosyl cobinamide. ATP + Adenosyl cobyrinate hexaamide + (R)-1-Aminopropan-2-ol <=> ADP + Orthophosphate + Adenosyl cobinamide (R07302, EC 6.3.1.10). Catalysed by cobalamin biosynthesis protein CobC: Bamb_2497; adenosylcobinamide-phosphate synthase: Bamb_0950, Bamb_2496.
4. Adenosyl cobinamide => Adenosyl cobinamide phosphate. Adenosyl cobinamide + ATP <=> Adenosyl cobinamide phosphate + ADP (R05221, EC 2.7.1.156). Catalysed by adenosylcobinamide kinase / adenosylcobinamide-phosphate guanylyltransferase: Bamb_2495. Alternatively: Adenosyl cobinamide + GTP <=> Adenosyl cobinamide phosphate + GDP (R06558, EC 2.7.1.156). Catalysed by adenosylcobinamide kinase / adenosylcobinamide-phosphate guanylyltransferase: Bamb_2495.
  Alternative to steps 3-4: Adenosyl cobyrinate hexaamide => Adenosyl cobinamide phosphate. Adenosyl cobyrinate hexaamide + D-1-Aminopropan-2-ol O-phosphate + ATP <=> Adenosyl cobinamide phosphate + ADP + Orthophosphate (R06529, EC 6.3.1.10). Catalysed by cobalamin biosynthesis protein CobC: Bamb_2497; adenosylcobinamide-phosphate synthase: Bamb_0950, Bamb_2496.
5. Adenosyl cobinamide phosphate => Adenosine-GDP-cobinamide. Adenosyl cobinamide phosphate + GTP <=> Adenosine-GDP-cobinamide + Diphosphate (R05222, EC 2.7.7.62). Catalysed by adenosylcobinamide kinase / adenosylcobinamide-phosphate guanylyltransferase: Bamb_2495.
6. New starting compound: Dimethylbenzimidazole => N1-(5-Phospho-alpha-D-ribosyl)-5,6-dimethylbenzimidazole. Nicotinate D-ribonucleotide + Dimethylbenzimidazole <=> Nicotinate + N1-(5-Phospho-alpha-D-ribosyl)-5,6-dimethylbenzimidazole + H+ (R04148, EC 2.4.2.21). Catalysed by nicotinate-nucleotide--dimethylbenzimidazole phosphoribosyltransferase: Bamb_2501.
7. N1-(5-Phospho-alpha-D-ribosyl)-5,6-dimethylbenzimidazole => alpha-Ribazole. N1-(5-Phospho-alpha-D-ribosyl)-5,6-dimethylbenzimidazole + H2O <=> alpha-Ribazole + Orthophosphate (R04594, EC 3.1.3.73). Catalysed by alpha-ribazole phosphatase: Bamb_2499.
8. Adenosine-GDP-cobinamide + alpha-Ribazole => Cobamide coenzyme. Cobamide coenzyme + GMP <=> Adenosine-GDP-cobinamide + alpha-Ribazole (R05223, EC 2.7.8.26). Catalysed by adenosylcobinamide-GDP ribazoletransferase: Bamb_2500.

Riboflavin biosynthesis, plants and bacteria, GTP => riboflavin/FMN/FAD (module M00125, complete in this genome)
1. GTP => 2,5-Diamino-6-(5-phospho-D-ribosylamino)pyrimidin-4(3H)-one. GTP + 4 H2O <=> Formate + 2,5-Diamino-6-(5-phospho-D-ribosylamino)pyrimidin-4(3H)-one + 2 Orthophosphate (R00425, EC 3.5.4.25). Catalysed by GTP cyclohydrolase II: Bamb_1629, Bamb_4122; 3,4-dihydroxy 2-butanone 4-phosphate synthase / GTP cyclohydrolase II: Bamb_0818, Bamb_6505.
2. 2,5-Diamino-6-(5-phospho-D-ribosylamino)pyrimidin-4(3H)-one => 5-Amino-6-(5'-phosphoribosylamino)uracil. 2,5-Diamino-6-(5-phospho-D-ribosylamino)pyrimidin-4(3H)-one + H2O <=> 5-Amino-6-(5'-phosphoribosylamino)uracil + Ammonia (R03459, EC 3.5.4.26). Catalysed by diaminohydroxyphosphoribosylaminopyrimidine deaminase / 5-amino-6-(5-phosphoribosylamino)uracil reductase: Bamb_0821.
3. 5-Amino-6-(5'-phosphoribosylamino)uracil => 5-Amino-6-(5'-phospho-D-ribitylamino)uracil. 5-Amino-6-(5'-phospho-D-ribitylamino)uracil + NADP+ <=> 5-Amino-6-(5'-phosphoribosylamino)uracil + NADPH + H+ (R03458, EC 1.1.1.193). Catalysed by diaminohydroxyphosphoribosylaminopyrimidine deaminase / 5-amino-6-(5-phosphoribosylamino)uracil reductase: Bamb_0821.
4. 5-Amino-6-(5'-phospho-D-ribitylamino)uracil => 5-Amino-6-(1-D-ribitylamino)uracil. 5-Amino-6-(5'-phospho-D-ribitylamino)uracil + H2O <=> 5-Amino-6-(1-D-ribitylamino)uracil + Orthophosphate (R07280, EC 3.1.3.104). Catalysed by FMN hydrolase / 5-amino-6-(5-phospho-D-ribitylamino)uracil phosphatase: Bamb_5301.
5. New starting compound: D-Ribulose 5-phosphate => L-3,4-Dihydroxybutan-2-one 4-phosphate. D-Ribulose 5-phosphate <=> L-3,4-Dihydroxybutan-2-one 4-phosphate + Formate (R07281, EC 4.1.99.12). Catalysed by 3,4-dihydroxy 2-butanone 4-phosphate synthase: Bamb_2742; 3,4-dihydroxy 2-butanone 4-phosphate synthase / GTP cyclohydrolase II: Bamb_0818, Bamb_6505.
6. 5-Amino-6-(1-D-ribitylamino)uracil + L-3,4-Dihydroxybutan-2-one 4-phosphate => 6,7-Dimethyl-8-(D-ribityl)lumazine. 5-Amino-6-(1-D-ribitylamino)uracil + L-3,4-Dihydroxybutan-2-one 4-phosphate <=> 6,7-Dimethyl-8-(D-ribityl)lumazine + 2 H2O + Orthophosphate (R04457, EC 2.5.1.78). Catalysed by 6,7-dimethyl-8-ribityllumazine synthase: Bamb_0817.
7. 6,7-Dimethyl-8-(D-ribityl)lumazine => Riboflavin. 2 6,7-Dimethyl-8-(D-ribityl)lumazine <=> Riboflavin + 5-Amino-6-(1-D-ribitylamino)uracil (R00066, EC 2.5.1.9). Catalysed by riboflavin synthase: Bamb_0820, Bamb_5522.
8. Riboflavin => FMN. ATP + Riboflavin <=> ADP + FMN (R00549, EC 2.7.1.26). Catalysed by riboflavin kinase / FMN adenylyltransferase: Bamb_2558.
9. FMN => FAD. ATP + FMN <=> Diphosphate + FAD (R00161, EC 2.7.7.2). Catalysed by riboflavin kinase / FMN adenylyltransferase: Bamb_2558.

Ubiquinone biosynthesis, prokaryotes, chorismate (+ polyprenyl-PP) => ubiquinol (module M00117, complete in this genome)
1. Chorismate <=> 4-Hydroxybenzoate. 4-Hydroxybenzoate + Pyruvate <=> Chorismate (R01302, EC 4.1.3.40). Catalysed by chorismate lyase: Bamb_2382; chorismate lyase / 3-hydroxybenzoate synthase: Bamb_2809.
2. 4-Hydroxybenzoate + all-trans-Polyprenyl diphosphate => 4-Hydroxy-3-polyprenylbenzoate. all-trans-Polyprenyl diphosphate + 4-Hydroxybenzoate <=> 4-Hydroxy-3-polyprenylbenzoate + Diphosphate (R05000, EC 2.5.1.39). Catalysed by 4-hydroxybenzoate polyprenyltransferase: Bamb_0619.
3. 4-Hydroxy-3-polyprenylbenzoate => 2-Polyprenylphenol. 2-Polyprenylphenol + CO2 <=> 4-Hydroxy-3-polyprenylbenzoate (R04985, EC 4.1.1.98). Catalysed by 4-hydroxy-3-polyprenylbenzoate decarboxylase: Bamb_0811; flavin prenyltransferase: Bamb_0411.
4. 2-Polyprenylphenol => 2-Polyprenyl-6-hydroxyphenol. 2-Polyprenylphenol + NADPH + H+ + Oxygen <=> 2-Polyprenyl-6-hydroxyphenol + NADP+ + H2O (R08768, EC 1.14.13.240). Catalysed by 2-polyprenylphenol 6-hydroxylase: Bamb_0430.
5. 2-Polyprenyl-6-hydroxyphenol => 2-Polyprenyl-6-methoxyphenol. 2-Polyprenyl-6-hydroxyphenol + S-Adenosyl-L-methionine <=> 2-Polyprenyl-6-methoxyphenol + S-Adenosyl-L-homocysteine (R08769, EC 2.1.1.222). Catalysed by 2-polyprenyl-6-hydroxyphenyl methylase / 3-demethylubiquinone-9 3-methyltransferase: Bamb_0914.
6. 2-Polyprenyl-6-methoxyphenol => 2-Methoxy-6-all-trans-polyprenyl-1,4-benzoquinol. 2-Polyprenyl-6-methoxyphenol + Oxygen <=> 2-Methoxy-6-all-trans-polyprenyl-1,4-benzoquinol + H2O (R12658, EC 1.14.13.-). Catalysed by 2-octaprenyl-6-methoxyphenol hydroxylase: Bamb_0587.
7. 2-Methoxy-6-all-trans-polyprenyl-1,4-benzoquinol => 5-Methoxy-2-methyl-3-(all-trans-polyprenyl)benzene-1,4-diol. S-Adenosyl-L-methionine + 2-Methoxy-6-all-trans-polyprenyl-1,4-benzoquinol <=> S-Adenosyl-L-homocysteine + 5-Methoxy-2-methyl-3-(all-trans-polyprenyl)benzene-1,4-diol (R09737, EC 2.1.1.201). Catalysed by demethylmenaquinone methyltransferase / 2-methoxy-6-polyprenyl-1,4-benzoquinol methylase: Bamb_2783.
8. 5-Methoxy-2-methyl-3-(all-trans-polyprenyl)benzene-1,4-diol => 3-Demethylubiquinol. 5-Methoxy-2-methyl-3-(all-trans-polyprenyl)benzene-1,4-diol + Reduced acceptor + Oxygen <=> 3-Demethylubiquinol + Acceptor + H2O (R12067, EC 1.14.99.60). Catalysed by 3-demethoxyubiquinol 3-hydroxylase: Bamb_0453.
9. 3-Demethylubiquinol => Ubiquinol. S-Adenosyl-L-methionine + 3-Demethylubiquinol <=> S-Adenosyl-L-homocysteine + Ubiquinol (R12657, EC 2.1.1.64). Catalysed by 2-polyprenyl-6-hydroxyphenyl methylase / 3-demethylubiquinone-9 3-methyltransferase: Bamb_0914.

NAD biosynthesis, aspartate => quinolinate => NAD (module M00115, complete in this genome)
1. L-Aspartate => Iminoaspartate. L-Aspartate + Oxygen <=> Iminoaspartate + Hydrogen peroxide (R00481, EC 1.4.3.16). Catalysed by L-aspartate oxidase: Bamb_2551. Alternatively: L-Aspartate + NAD+ <=> Iminoaspartate + NADH + H+ (R07410, EC 1.4.1.21). Catalysed by aspartate dehydrogenase: Bamb_4096. Alternatively: L-Aspartate + NADP+ <=> Iminoaspartate + NADPH + H+ (R07407, EC 1.4.1.21). Catalysed by aspartate dehydrogenase: Bamb_4096.
2. Iminoaspartate => Quinolinate. Quinolinate + 2 H2O + Orthophosphate <=> Iminoaspartate + Glycerone phosphate (R04292, EC 2.5.1.72). Catalysed by quinolinate synthase: Bamb_2553.
3. Quinolinate => Nicotinate D-ribonucleotide. Nicotinate D-ribonucleotide + Diphosphate + CO2 <=> Quinolinate + 5-Phospho-alpha-D-ribose 1-diphosphate (R03348, EC 2.4.2.19). Catalysed by nicotinate-nucleotide pyrophosphorylase (carboxylating): Bamb_2552.
4. Nicotinate D-ribonucleotide => Deamino-NAD+. ATP + Nicotinate D-ribonucleotide <=> Diphosphate + Deamino-NAD+ (R03005, EC 2.7.7.18). Catalysed by nicotinate-nucleotide adenylyltransferase: Bamb_2335.
5. Deamino-NAD+ => NAD+. ATP + Deamino-NAD+ + Ammonia <=> AMP + Diphosphate + NAD+ (R00189, EC 6.3.1.5). Catalysed by NAD+ synthase: Bamb_4638. Alternatively: ATP + Deamino-NAD+ + L-Glutamine + H2O <=> AMP + Diphosphate + NAD+ + L-Glutamate (R00257, EC 6.3.5.1). Catalysed by NAD+ synthase (glutamine-hydrolysing): Bamb_2457.

Tetrahydrofolate biosynthesis, GTP => THF (module M00126, complete in this genome)
1. GTP => Formamidopyrimidine nucleoside triphosphate. GTP + H2O <=> Formamidopyrimidine nucleoside triphosphate (R00428, EC 3.5.4.16). Catalysed by GTP cyclohydrolase IA: Bamb_5014; GTP cyclohydrolase IB: Bamb_3251.
2. Formamidopyrimidine nucleoside triphosphate => 2,5-Diaminopyrimidine nucleoside triphosphate. Formamidopyrimidine nucleoside triphosphate + H2O <=> 2,5-Diaminopyrimidine nucleoside triphosphate + Formate (R05046, EC 3.5.4.16). Catalysed by GTP cyclohydrolase IA: Bamb_5014; GTP cyclohydrolase IB: Bamb_3251.
3. 2,5-Diaminopyrimidine nucleoside triphosphate <=> 2,5-Diamino-6-(5'-triphosphoryl-3',4'-trihydroxy-2'-oxopentyl)-amino-4-oxopyrimidine (R05048, EC 3.5.4.16). Catalysed by GTP cyclohydrolase IA: Bamb_5014; GTP cyclohydrolase IB: Bamb_3251.
4. 2,5-Diamino-6-(5'-triphosphoryl-3',4'-trihydroxy-2'-oxopentyl)-amino-4-oxopyrimidine => 7,8-Dihydroneopterin 3'-triphosphate. 7,8-Dihydroneopterin 3'-triphosphate + H2O <=> 2,5-Diamino-6-(5'-triphosphoryl-3',4'-trihydroxy-2'-oxopentyl)-amino-4-oxopyrimidine (R04639, EC 3.5.4.16). Catalysed by GTP cyclohydrolase IA: Bamb_5014; GTP cyclohydrolase IB: Bamb_3251.
5. 7,8-Dihydroneopterin 3'-triphosphate => Dihydroneopterin phosphate. 7,8-Dihydroneopterin 3'-triphosphate + H2O <=> Dihydroneopterin phosphate + Diphosphate (R04638, EC 3.6.1.67). Catalysed by dihydroneopterin triphosphate diphosphatase: Bamb_2775.
6. Dihydroneopterin phosphate => 7,8-Dihydroneopterin. Reaction R04621. No gene is listed for this step.
7. 7,8-Dihydroneopterin => 6-(Hydroxymethyl)-7,8-dihydropterin. 7,8-Dihydroneopterin <=> Glycolaldehyde + 6-(Hydroxymethyl)-7,8-dihydropterin (R03504, EC 4.1.2.25). Catalysed by 7,8-dihydroneopterin aldolase/epimerase/oxygenase: Bamb_3026, Bamb_4542.
8. 6-(Hydroxymethyl)-7,8-dihydropterin => 6-Hydroxymethyl-7,8-dihydropterin diphosphate. ATP + 6-(Hydroxymethyl)-7,8-dihydropterin <=> AMP + 6-Hydroxymethyl-7,8-dihydropterin diphosphate (R03503, EC 2.7.6.3). Catalysed by 2-amino-4-hydroxy-6-hydroxymethyldihydropteridine diphosphokinase: Bamb_0651.
9. From the product of step 7: 6-(Hydroxymethyl)-7,8-dihydropterin => Dihydropteroate. 6-(Hydroxymethyl)-7,8-dihydropterin + 4-Aminobenzoate <=> Dihydropteroate + H2O (R03066, EC 2.5.1.15). Catalysed by dihydropteroate synthase: Bamb_1175.
10. From the product of step 8: 6-Hydroxymethyl-7,8-dihydropterin diphosphate => Dihydropteroate. 6-Hydroxymethyl-7,8-dihydropterin diphosphate + 4-Aminobenzoate <=> Diphosphate + Dihydropteroate (R03067, EC 2.5.1.15). Catalysed by dihydropteroate synthase: Bamb_1175.
11. Dihydropteroate => Dihydrofolate. ATP + Dihydropteroate + L-Glutamate <=> ADP + Orthophosphate + Dihydrofolate (R02237, EC 6.3.2.12, 6.3.2.17). Catalysed by dihydrofolate synthase / folylpolyglutamate synthase: Bamb_3352.
12. Dihydrofolate <=> Tetrahydrofolate. Tetrahydrofolate + NAD+ <=> Dihydrofolate + NADH + H+ (R00936, EC 1.5.1.3). Catalysed by dihydrofolate reductase: Bamb_0958. Alternatively: Tetrahydrofolate + NADP+ <=> Dihydrofolate + NADPH + H+ (R00939, EC 1.5.1.3). Catalysed by dihydrofolate reductase: Bamb_0958.

Pyrimidine ribonucleotide biosynthesis, UMP => UDP/UTP,CDP/CTP (module M00052, complete in this genome)
1. UMP <=> UDP. ATP + UMP <=> ADP + UDP (R00158, EC 2.7.4.22). Catalysed by uridylate kinase: Bamb_2050.
2. UDP <=> UTP. ATP + UDP <=> ADP + UTP (R00156, EC 2.7.4.6). Catalysed by nucleoside-diphosphate kinase: Bamb_1753.
3. UTP => CTP. ATP + UTP + Ammonia <=> ADP + Orthophosphate + CTP (R00571, EC 6.3.4.2). Catalysed by CTP synthase: Bamb_2146. Alternatively: ATP + UTP + L-Glutamine + H2O <=> ADP + Orthophosphate + CTP + L-Glutamate (R00573, EC 6.3.4.2). Catalysed by CTP synthase: Bamb_2146.
4. CTP <=> CDP. ATP + CDP <=> ADP + CTP (R00570, EC 2.7.4.6). Catalysed by nucleoside-diphosphate kinase: Bamb_1753.

Pantothenate biosynthesis, valine/L-aspartate => pantothenate (module M00119, complete in this genome)
1. L-Valine <=> 3-Methyl-2-oxobutanoic acid. L-Valine + 2-Oxoglutarate <=> 3-Methyl-2-oxobutanoic acid + L-Glutamate (R01214, EC 2.6.1.42). Catalysed by branched-chain amino acid aminotransferase: Bamb_2678, Bamb_6410, Bamb_6433.
2. 3-Methyl-2-oxobutanoic acid => 2-Dehydropantoate. 5,10-Methylenetetrahydrofolate + 3-Methyl-2-oxobutanoic acid + H2O <=> Tetrahydrofolate + 2-Dehydropantoate (R01226, EC 2.1.2.11). Catalysed by 3-methyl-2-oxobutanoate hydroxymethyltransferase: Bamb_0649, Bamb_5229.
3. 2-Dehydropantoate => (R)-Pantoate. (R)-Pantoate + NADP+ <=> 2-Dehydropantoate + NADPH + H+ (R02472, EC 1.1.1.169). Catalysed by 2-dehydropantoate 2-reductase: Bamb_1915, Bamb_2587, Bamb_2629, Bamb_4203, Bamb_5729, Bamb_6421, Bamb_6528.
4. New starting compound: L-Aspartate => beta-Alanine. L-Aspartate <=> beta-Alanine + CO2 (R00489, EC 4.1.1.11). Catalysed by aspartate 1-decarboxylase: Bamb_2490.
5. (R)-Pantoate + beta-Alanine => Pantothenate. ATP + (R)-Pantoate + beta-Alanine <=> AMP + Diphosphate + Pantothenate (R02473, EC 6.3.2.1). Catalysed by pantoate--beta-alanine ligase: Bamb_2489.

Coenzyme A biosynthesis, pantothenate => CoA (module M00120, complete in this genome)
1. Pantothenate => D-4'-Phosphopantothenate. ATP + Pantothenate <=> ADP + D-4'-Phosphopantothenate (R03018, EC 2.7.1.33). Catalysed by type III pantothenate kinase: Bamb_2954.
2. D-4'-Phosphopantothenate => (R)-4'-Phosphopantothenoyl-L-cysteine. CTP + D-4'-Phosphopantothenate + L-Cysteine <=> CMP + Diphosphate + (R)-4'-Phosphopantothenoyl-L-cysteine (R04231, EC 6.3.2.5). Catalysed by phosphopantothenoylcysteine decarboxylase / phosphopantothenate---cysteine ligase: Bamb_2561.
3. (R)-4'-Phosphopantothenoyl-L-cysteine => Pantetheine 4'-phosphate. (R)-4'-Phosphopantothenoyl-L-cysteine <=> Pantetheine 4'-phosphate + CO2 (R03269, EC 4.1.1.36). Catalysed by phosphopantothenoylcysteine decarboxylase / phosphopantothenate---cysteine ligase: Bamb_2561.
4. Pantetheine 4'-phosphate => Dephospho-CoA. ATP + Pantetheine 4'-phosphate <=> Diphosphate + Dephospho-CoA (R03035, EC 2.7.7.3). Catalysed by pantetheine-phosphate adenylyltransferase: Bamb_2867.
5. Dephospho-CoA => CoA. ATP + Dephospho-CoA <=> ADP + CoA (R00130, EC 2.7.1.24). Catalysed by dephospho-CoA kinase: Bamb_0478.

Biotin biosynthesis, pimeloyl-ACP/CoA => biotin (module M00123, complete in this genome)
1. Pimeloyl-[acyl-carrier protein] => 8-Amino-7-oxononanoate. Pimeloyl-[acyl-carrier protein] + L-Alanine <=> 8-Amino-7-oxononanoate + Acyl-carrier protein + CO2 (R10124, EC 2.3.1.47). Catalysed by 8-amino-7-oxononanoate synthase: Bamb_2981.
2. New starting compound: Pimeloyl-CoA => 8-Amino-7-oxononanoate. Pimeloyl-CoA + L-Alanine <=> 8-Amino-7-oxononanoate + CoA + CO2 (R03210, EC 2.3.1.47). Catalysed by 8-amino-7-oxononanoate synthase: Bamb_2981.
3. 8-Amino-7-oxononanoate => 7,8-Diaminononanoate. S-Adenosyl-L-methionine + 8-Amino-7-oxononanoate <=> S-Adenosyl-4-methylthio-2-oxobutanoate + 7,8-Diaminononanoate (R03231, EC 2.6.1.62). Catalysed by adenosylmethionine---8-amino-7-oxononanoate aminotransferase: Bamb_2980.
4. 7,8-Diaminononanoate => Dethiobiotin. ATP + 7,8-Diaminononanoate + CO2 <=> ADP + Orthophosphate + Dethiobiotin (R03182, EC 6.3.3.3). Catalysed by dethiobiotin synthetase: Bamb_2982.
5. Dethiobiotin => Biotin. Dethiobiotin + Sulfur donor + 2 S-Adenosyl-L-methionine + 2 e- + 2 H+ <=> Biotin + 2 L-Methionine + 2 5'-Deoxyadenosine (R01078, EC 2.8.1.6). Catalysed by biotin synthase: Bamb_2983.

Molybdenum cofactor biosynthesis, GTP => molybdenum cofactor (module M00880, complete in this genome)
1. GTP => (8S)-3',8-Cyclo-7,8-dihydroguanosine 5'-triphosphate. GTP + S-Adenosyl-L-methionine + Reduced acceptor <=> (8S)-3',8-Cyclo-7,8-dihydroguanosine 5'-triphosphate + 5'-Deoxyadenosine + L-Methionine + Acceptor (R09394, EC 4.1.99.22). Catalysed by GTP 3',8-cyclase: Bamb_0985, Bamb_1702, Bamb_5688.
2. (8S)-3',8-Cyclo-7,8-dihydroguanosine 5'-triphosphate => Precursor Z. (8S)-3',8-Cyclo-7,8-dihydroguanosine 5'-triphosphate + H2O <=> Precursor Z + Diphosphate (R11372, EC 4.6.1.17). Catalysed by cyclic pyranopterin monophosphate synthase: Bamb_2685.
3. Precursor Z => Molybdopterin. Precursor Z + 2 Thiocarboxy-[sulfur-carrier protein] <=> Molybdopterin + 2 Sulfur-carrier protein (R09395, EC 2.8.1.12). Catalysed by molybdopterin synthase catalytic subunit: Bamb_1788, Bamb_5689.
4. Molybdopterin => Adenylated molybdopterin. ATP + Molybdopterin <=> Diphosphate + Adenylated molybdopterin (R09726, EC 2.7.7.75). Catalysed by molybdopterin adenylyltransferase: Bamb_0955.
5. Adenylated molybdopterin => Molybdoenzyme molybdenum cofactor. Adenylated molybdopterin + Molybdate <=> Molybdoenzyme molybdenum cofactor + AMP + H2O (R09735, EC 2.10.1.1). Catalysed by molybdopterin molybdotransferase: Bamb_0983, Bamb_1790, Bamb_5687.

Adenine ribonucleotide biosynthesis, IMP => ADP,ATP (module M00049, complete in this genome)
1. IMP => N6-(1,2-Dicarboxyethyl)-AMP. GTP + IMP + L-Aspartate <=> GDP + Orthophosphate + N6-(1,2-Dicarboxyethyl)-AMP (R01135, EC 6.3.4.4). Catalysed by adenylosuccinate synthase: Bamb_1739, Bamb_5997.
2. N6-(1,2-Dicarboxyethyl)-AMP => AMP. N6-(1,2-Dicarboxyethyl)-AMP <=> Fumarate + AMP (R01083, EC 4.3.2.2). Catalysed by adenylosuccinate lyase: Bamb_0561.
3. AMP => ADP. ATP + AMP <=> 2 ADP (R00127, EC 2.7.4.3). Catalysed by adenylate kinase: Bamb_2596.
4. ADP => ATP. ATP + NDP <=> ADP + Nucleoside triphosphate (R00331, EC 2.7.4.6). Catalysed by nucleoside-diphosphate kinase: Bamb_1753.

Lipoic acid biosynthesis, plants and bacteria, octanoyl-ACP => dihydrolipoyl-E2/H (module M00881, complete in this genome)
1. Octanoyl-[acp] => [Lipoyl-carrier protein E2]-N6-octanoyl-L-lysine. Octanoyl-[acp] + Lipoyl-carrier protein E2 <=> [Lipoyl-carrier protein E2]-N6-octanoyl-L-lysine + Acyl-carrier protein (R12427, EC 2.3.1.181). Catalysed by lipoyl(octanoyl) transferase: Bamb_2938.
2. [Lipoyl-carrier protein E2]-N6-octanoyl-L-lysine => Enzyme N6-(dihydrolipoyl)lysine. [Lipoyl-carrier protein E2]-N6-octanoyl-L-lysine + [Fe-S] cluster scaffold protein carrying a [4Fe-4S]2+ cluster + 2 S-Adenosyl-L-methionine + 2 Reduced [2Fe-2S] ferredoxin + 8 H+ <=> Enzyme N6-(dihydrolipoyl)lysine + [Fe-S] cluster scaffold protein + 2 Hydrogen sulfide + 4 Fe2+ + 2 L-Methionine + 2 5'-Deoxyadenosine + 2 Oxidized [2Fe-2S] ferredoxin (R12423, EC 2.8.1.8). Catalysed by lipoyl synthase: Bamb_1774, Bamb_2937.
3. From the substrate of step 1: Octanoyl-[acp] => [Glycine cleavage system H]-N6-octanoyl-L-lysine. Octanoyl-[acp] + Glycine cleavage system H <=> [Glycine cleavage system H]-N6-octanoyl-L-lysine + Acyl-carrier protein (R12428, EC 2.3.1.181). Catalysed by lipoyl(octanoyl) transferase: Bamb_2938.
4. [Glycine cleavage system H]-N6-octanoyl-L-lysine => Dihydrolipoylprotein. [Glycine cleavage system H]-N6-octanoyl-L-lysine + [Fe-S] cluster scaffold protein carrying a [4Fe-4S]2+ cluster + 2 S-Adenosyl-L-methionine + 2 Reduced [2Fe-2S] ferredoxin + 8 H+ <=> Dihydrolipoylprotein + [Fe-S] cluster scaffold protein + 2 Hydrogen sulfide + 4 Fe2+ + 2 L-Methionine + 2 5'-Deoxyadenosine + 2 Oxidized [2Fe-2S] ferredoxin (R12424, EC 2.8.1.8). Catalysed by lipoyl synthase: Bamb_1774, Bamb_2937.

Glutathione biosynthesis, glutamate => glutathione (module M00118, complete in this genome)
1. L-Glutamate => gamma-L-Glutamyl-L-cysteine. ATP + L-Glutamate + L-Cysteine <=> ADP + Orthophosphate + gamma-L-Glutamyl-L-cysteine (R00894, EC 6.3.2.2). Catalysed by glutamate---cysteine ligase: Bamb_2919, Bamb_3202.
2. gamma-L-Glutamyl-L-cysteine => Glutathione. ATP + gamma-L-Glutamyl-L-cysteine + Glycine <=> ADP + Orthophosphate + Glutathione (R00497, EC 6.3.2.3). Catalysed by glutathione synthase: Bamb_2918.

Cobalamin biosynthesis, anaerobic, uroporphyrinogen III => sirohydrochlorin => cobyrinate a,c-diamide (module M00924, partly present)
1. Uroporphyrinogen III => Precorrin 2. 2 S-Adenosyl-L-methionine + Uroporphyrinogen III <=> 2 S-Adenosyl-L-homocysteine + Precorrin 2 (R03194, EC 2.1.1.107). Catalysed by uroporphyrin-III C-methyltransferase: Bamb_1554, Bamb_2519, Bamb_3939; uroporphyrinogen III methyltransferase / synthase: Bamb_2467.
2. Precorrin 2 => Sirohydrochlorin. Reaction R03947. No gene is listed for this step.
3. Sirohydrochlorin => Cobalt-sirohydrochlorin. Sirohydrochlorin + Cobalt ion <=> Cobalt-sirohydrochlorin + 2 H+ (R05807, EC 4.99.1.3). Catalysed by sirohydrochlorin cobaltochelatase: Bamb_2518.
